R_gnavus (DriesClose/Validation-PaRMMoSaHN): adenine and adenosine salvage I
Organism: an organism or community that the file does not name
15 reactions and 4 genes.

reaction | equation | compartment | EC | gene rule | PMID
Adenosine:phosphate alpha-D-ribosyltransferase | Phosphate + Adenosine <=> Adenine + Ribose 1-phosphate | cytosol | 2.4.2.1 | BPNJPA_00385 or BPNJPA_04320 | -
AMP:diphosphate phospho-D-ribosyltransferase | PRPP + Adenine => PPi + H+ + AMP | cytosol | 2.4.2.8 | BPNJPA_02935 | -
Deoxyadenosine:orthophosphate ribosyltransferase | Phosphate + Deoxyadenosine <=> Adenine + deoxyribose-1-phosphate | cytosol | 2.4.2.1 | BPNJPA_00385 or BPNJPA_04320 | -
Deoxyguanosine:orthophosphate ribosyltransferase | Phosphate + Deoxyguanosine <=> Guanine + deoxyribose-1-phosphate | cytosol | 2.4.2.2, 2.4.2.4 | BPNJPA_00385 or BPNJPA_00405 or BPNJPA_04320 | -
GMP:diphosphate 5-phospho-alpha-D-ribosyltransferase | PRPP + Guanine => PPi + H+ + GMP | cytosol | 2.4.2.22 | BPNJPA_02935 | -
guanosine:phosphate alpha-D-ribosyltransferase | Phosphate + Guanosine <=> Ribose 1-phosphate + Guanine | cytosol | 2.4.2.1 | BPNJPA_00385 or BPNJPA_04320 | -
inosine:phosphate alpha-D-ribosyltransferase | Phosphate + Inosine <=> Ribose 1-phosphate + HYXN | cytosol | 2.4.2.1 | BPNJPA_00385 or BPNJPA_04320 | -
Deoxyinosine:orthophosphate ribosyltransferase | Phosphate + Deoxyinosine <=> HYXN + deoxyribose-1-phosphate | cytosol | 2.4.2.2, 2.4.2.4 | BPNJPA_00385 or BPNJPA_00405 or BPNJPA_04320 | -
deoxyuridine:orthophosphate 2-deoxy-D-ribosyltransferase | Phosphate + Deoxyuridine <=> Uracil + deoxyribose-1-phosphate | cytosol | 2.4.2.2, 2.4.2.4 | BPNJPA_00385 or BPNJPA_00405 or BPNJPA_04320 | -
purine-nucleoside:phosphate ribosyltransferase | Phosphate + Nebularine <=> Ribose 1-phosphate + Purine | cytosol | 2.4.2.1 | BPNJPA_00385 or BPNJPA_04320 | -
N-Ribosylnicotinamide:orthophosphate ribosyltransferase | Phosphate + N-Ribosylnicotinamide => H+ + Ribose 1-phosphate + Nicotinamide | cytosol | 2.4.2.1 | BPNJPA_00385 or BPNJPA_04320 | -
Nicotinate D-ribonucleoside:orthophosphate ribosyltransferase | Phosphate + Nicotinate D-ribonucleoside => H+ + Ribose 1-phosphate + Niacin | cytosol | 2.4.2.1 | BPNJPA_00385 or BPNJPA_04320 | -
Xanthosine:orthophosphate ribosyltransferase | Phosphate + Xanthosine => Ribose 1-phosphate + XAN | cytosol | 2.4.2.1 | BPNJPA_00385 or BPNJPA_04320 | -
1-(5'-Phosphoribosyl)-5-amino-4-imidazolecarboxamide:pyrophosphate phosphoribosyltransferase | PRPP + 5-Amino-4-imidazolecarboxyamide => PPi + H+ + AICAR | cytosol | 2.4.2.7 | - | -
adenine phosphoribosyltransferase | PPi + H+ + AICAR <=> PRPP + C04051 | cytosol | 2.4.2.7 | - | -